One subsystem of Model Exported from COBRA Toolbox (emilpaulitz/PCM), a genome-scale metabolic model of an organism or community that the file does not name: 7 reactions and 4 genes.

1. 2-oxoglutarate:NAD+ 2-oxidoreductase (CoA-succinylating);
   alpha-Ketoglutarate, 2-Oxoglutarate + CoA + NAD+ => NADH + H+, proton + Succinyl-CoA + CO2, carbon dioxide  (chloroplast)
   Genes: ATYo_0_3G26050
   Note: Evidence and GPR from Uniprot or BRENDA

2. (S)-malate:NAD+ oxidoreductase (reversible), EC 1.1.1.37
   NADH + Oxaloacetate + H+, proton => Malate + NAD+  (chloroplast)
   Genes: ATYo_0_3G42890

3. (S)-malate:NAD+ oxidoreductase, EC 1.1.1.37
   Malate + NAD+ => NADH + Oxaloacetate + H+, proton  (chloroplast)
   Genes: ATYo_0_3G42890

4. acetyl-CoA:oxaloacetate C-acetyltransferase (thioester-hydrolysing), EC 2.3.3.1, 2.3.3.3, 2.3.3.5, 2.3.3.16
   H2O, water + [FA0705] CoA 2:0 [Acetyl coenzyme A] + Oxaloacetate => H+, proton + Citrate + CoA  (chloroplast)

5. citrate hydro-lyase (cis-aconitate-forming), EC 4.2.1.3
   Citrate => H2O, water + cis-Aconitate  (chloroplast)
   Genes: ATYo_0_2G13530

6. citrate hydro-lyase (cis-aconitate-forming) (reversible), EC 4.2.1.3
   H2O, water + cis-Aconitate => Citrate  (chloroplast)
   Genes: ATYo_0_2G13530

7. 2-oxoglutarate:NAD+ 2-oxidoreductase (CoA-succinylating);
   alpha-Ketoglutarate, 2-Oxoglutarate + CoA + NAD+ => NADH + H+, proton + Succinyl-CoA + CO2, carbon dioxide  (chloroplast)
   Genes: ATYo_0_4G23630
   Note: Evidence and GPR from Uniprot or BRENDA

Subsystem: MetaCyc:TCA cycle II (plants and fungi)